Nucleotide Metabolism in an organism or community that the file does not name
Subsystem of SRR9220558.asm1 (Gibbons-Lab/2021_microbiome_course_data), a genome-scale metabolic model of an organism or community that the file does not name. It holds 47 reactions and 19 genes.
The model file names no subsystems; reactions are grouped by the subsystem or pathway that their identifiers have in BiGG, VMH, KEGG or MetaCyc, so a group may be only a fragment of its pathway.

1. Adenylate kinase (Inorganic triphosphate), EC 2.7.4.3
   AMP + Inorganic triphosphate ⇌ ADP + Diphosphate  (cytosol)
   Genes: k141_231_39

2. Adenylate kinase (Inorganic triphosphate)
   AMP + Inorganic triphosphate ⇌ ADP + Diphosphate  (cytosol)
   Genes: k141_231_39

3. NCAIR synthetase and NCAIR mutase
   5-amino-1-(5-phospho-D-ribosyl)imidazole + ATP + Bicarbonate → 5-amino-1-(5-phospho-D-ribosyl)imidazole-4-carboxylate + ADP + H+ + Phosphate  (cytosol)
   Genes: k141_181_11 and k141_181_12

4. ATP pyridoxal 5'-phosphotransferase
   ATP + Pyridoxamine → ADP + Pyridoxamine 5'-phosphate + H+  (cytosol)
   Genes: k141_95_150

5. Carbamate kinase
   ATP + CO2 + Ammonium → ADP + Carbamoyl phosphate + 2 H+  (cytosol)
   Genes: k141_145_111

6. Aspartate carbamoyltransferase
   L-Aspartate + Carbamoyl phosphate → N-Carbamoyl-L-aspartate + H+ + Phosphate  (cytosol)
   Genes: k141_179_28

7. DTTP cytidine 5'-phosphotransferase
   Cytidine + DTTP ⇌ CMP + DTDP + H+  (cytosol)
   Genes: k141_151_2

8. CTP synthase  NH3, EC 6.3.4.2
   ATP + Ammonium + UTP → ADP + CTP + 2 H+ + Phosphate  (cytosol)
   Genes: k141_145_216

9. Cytidine kinase (ATP)
   ATP + Cytidine → ADP + CMP + H+  (cytosol)
   Genes: k141_151_2

10. Cytidine kinase (GTP)
   Cytidine + GTP → CMP + GDP + H+  (cytosol)
   Genes: k141_151_2

11. Cytidylate kinase (dCMP,dGTP)
   Cytidine + DGTP ⇌ CMP + DGDP + H+  (cytosol)
   Genes: k141_151_2

12. DATP cytidine 5'-phosphotransferase
   Cytidine + DATP → CMP + DADP + H+  (cytosol)
   Genes: k141_151_2

13. DATP uridine 5'-phosphotransferase
   DATP + Uridine → DADP + UMP + H+  (cytosol)
   Genes: k141_151_2

14. DCTP cytidine 5'-phosphotransferase
   Cytidine + DCTP → CMP + DCDP + H+  (cytosol)
   Genes: k141_151_2

15. DGTP uridine 5'-phosphotransferase
   DGTP + Uridine → DGDP + UMP + H+  (cytosol)
   Genes: k141_151_2

16. Dihydoorotic acid dehydrogenase NAD
   (S)-Dihydroorotate + NAD+ → H+ + NADH + Orotate  (cytosol)
   Genes: k141_216_122

17. Deoxyribokinase
   ATP + Deoxyribose → 2-Deoxy-D-ribose 5-phosphate + ADP + H+  (cytosol)
   Genes: k141_146_87

18. DTTP uridine 5'-phosphotransferase
   DTTP + Uridine → DTDP + UMP + H+  (cytosol)
   Genes: k141_151_2

19. DUTP cytidine 5'-phosphotransferase
   Cytidine + DUTP → CMP + DUDP + H+  (cytosol)
   Genes: k141_151_2

20. DUTP diphosphatase
   DUTP + H2O → DUMP + Diphosphate + H+  (cytosol)
   Genes: k141_121_17

21. 5'-nucleotidase (dUMP)
   DUMP + H2O → Deoxyuridine + Phosphate  (cytosol)
   Genes: k141_212_111

22. Deoxyuridine phosphorylase
   Deoxyuridine + Phosphate ⇌ 2-Deoxy-D-ribose 1-phosphate + Uracil  (cytosol)
   Genes: k141_240_219 or k141_240_221

23. Purine-nucleoside phosphorylase (Deoxyadenosine)
   Deoxyadenosine + Phosphate ⇌ 2-Deoxy-D-ribose 1-phosphate + Adenine  (cytosol)
   Genes: k141_240_219

24. Purine-nucleoside phosphorylase (Deoxyguanosine)
   Deoxyguanosine + Phosphate ⇌ 2-Deoxy-D-ribose 1-phosphate + Guanine  (cytosol)
   Genes: k141_240_219

25. Purine-nucleoside phosphorylase (Deoxyinosine)
   Deoxyinosine + Phosphate ⇌ 2-Deoxy-D-ribose 1-phosphate + Hypoxanthine  (cytosol)
   Genes: k141_240_219

26. Purine-nucleoside phosphorylase (Inosine)
   Inosine + Phosphate ⇌ Hypoxanthine + Alpha-D-Ribose 1-phosphate  (cytosol)
   Genes: k141_240_219

27. Purine-nucleoside phosphorylase (Adenosine)
   Adenosine + Phosphate ⇌ Adenine + Alpha-D-Ribose 1-phosphate  (cytosol)
   Genes: k141_240_219

28. Purine-nucleoside phosphorylase (Xanthosine)
   Phosphate + Xanthosine ⇌ Alpha-D-Ribose 1-phosphate + Xanthine  (cytosol)
   Genes: k141_240_219

29. Pyrimidine-nucleoside phosphorylase (cytosine)
   Cytidine + Phosphate ⇌ Cytosine + Alpha-D-Ribose 1-phosphate  (cytosol)
   Genes: k141_240_221

30. DUTP uridine 5'-phosphotransferase
   DUTP + Uridine → DUDP + UMP + H+  (cytosol)
   Genes: k141_151_2

31. Glutamyl-tRNA synthetase
   ATP + L-Glutamate + TRNA (Glu) → AMP + L-Glutamyl-tRNA(Glu) + Diphosphate  (cytosol)
   Genes: k141_189_93

32. 5-Methylcytosine aminohydrolase, EC 3.5.4.1
   5-Methylcytosine + H2O + H+ → Ammonium + Thymine  (cytosol)
   Genes: k141_231_169 or k141_3_111

33. Nucleoside triphosphate pyrophosphorylase (ditp)
   DITP(4-) + H2O → DIMP C10H12N4O7P + Diphosphate + H+  (cytosol)
   Genes: k141_145_24

34. Nucleoside triphosphate pyrophosphorylase (xtp)
   H2O + XTP → Diphosphate + Xanthosine 5'-phosphate + H+  (cytosol)
   Genes: k141_145_24

35. Nucleoside triphosphate pyrophosphorylase (dgtp)
   DGTP + H2O → DGMP + Diphosphate + H+  (cytosol)
   Genes: k141_145_24

36. Nucleoside triphosphate pyrophosphorylase (gtp)
   GTP + H2O → GMP + Diphosphate + H+  (cytosol)
   Genes: k141_145_24

37. Nucleoside triphosphate pyrophosphorylase (utp)
   H2O + UTP → Diphosphate + UMP + H+  (cytosol)
   Genes: k141_145_24

38. Nucleoside triphosphate pyrophosphorylase (itp)
   H2O + ITP → IMP + Diphosphate + H+  (cytosol)
   Genes: k141_145_24

39. Purine-nucleoside phosphorylase (Guanosine)
   Guanosine + Phosphate → Guanine + Alpha-D-Ribose 1-phosphate  (cytosol)
   Genes: k141_240_219

40. Pyrimidine-nucleoside phosphorylase (uracil)
   Phosphate + Uridine → Alpha-D-Ribose 1-phosphate + Uracil  (cytosol)
   Genes: k141_240_221

41. UTP cytidine 5'-phosphotransferase
   Cytidine + UTP → CMP + UDP + H+  (cytosol)
   Genes: k141_151_2

42. DCTP uridine 5'-phosphotransferase
   DCTP + Uridine → DCDP + UMP + H+  (cytosol)
   Genes: k141_151_2

43. UTP uridine 5'-phosphotransferase
   Uridine + UTP → UDP + UMP + H+  (cytosol)
   Genes: k141_151_2

44. Uridine kinase (ATP:Uridine)
   ATP + Uridine → ADP + UMP + H+  (cytosol)
   Genes: k141_151_2

45. Uridine kinase (GTP:Uridine)
   GTP + Uridine → GDP + UMP + H+  (cytosol)
   Genes: k141_151_2

46. Uridine kinase (ITP:Uridine)
   ITP + Uridine → IDP + UMP + H+  (cytosol)
   Genes: k141_151_2

47. ITP cytidine 5'-phosphotransferase
   Cytidine + ITP → CMP + IDP + H+  (cytosol)
   Genes: k141_272_112